protein (wtscott31/megasphaera-mjr8396c-gem): methylglyoxal degradation III
Organism: an organism or community that the file does not name
27 reactions and 5 genes.

1. Glycerol:NAD+ oxidoreductase, EC 1.1.1.1
   NAD + Glycerol ⇌ H+ + NADH + D-Glyceraldehyde  (cytosol)
   Genes: WP_003808254.1 or WP_034984259.1 or WP_038444075.1 or WP_038445184.1 or WP_038445431.1

2. Glycerol:NADP+ oxidoreductase, EC 1.1.1.21
   NADP + Glycerol ⇌ H+ + NADPH + D-Glyceraldehyde  (cytosol)
   Genes: WP_003808254.1 or WP_034984259.1 or WP_038444075.1 or WP_038445184.1 or WP_038445431.1

3. Xylitol:NADP+ oxidoreductase, EC 1.1.1.21
   NADP + Xylitol ⇌ H+ + NADPH + Xylose  (cytosol)
   Genes: WP_034984259.1 or WP_038445184.1 or WP_038445431.1

4. L-Arabitol:NAD+ 1-oxidoreductase, EC 1.1.1.21
   NAD + L-Lyxitol ⇌ H+ + NADH + L-Arabinose  (cytosol)
   Genes: WP_034984259.1 or WP_038445184.1 or WP_038445431.1

5. L-Arabitol:NADP+ 1-oxidoreductase, EC 1.1.1.21
   NADP + L-Lyxitol ⇌ H+ + NADPH + L-Arabinose  (cytosol)
   Genes: WP_034984259.1 or WP_038445184.1 or WP_038445431.1

6. D-Glucitol:NADP+ 1-oxidoreductase, EC 1.1.1.21
   NADP + Sorbitol ⇌ H+ + D-Glucose + NADPH  (cytosol)
   Genes: WP_034984259.1 or WP_038445184.1 or WP_038445431.1

7. Propane-1,2-diol:NAD+ 1-oxidoreductase, EC 1.1.1.21
   NADP + 1,2-Propanediol ⇌ H+ + NADPH + Lactaldehyde  (cytosol)
   Genes: WP_034984259.1 or WP_038445184.1 or WP_038445431.1

8. Lactaldehyde:NAD+ 1-oxidoreductase, EC 1.1.1.21
   NAD + Lactaldehyde ⇌ H+ + NADH + 2-Oxopropanal  (cytosol)
   Genes: WP_034984259.1 or WP_038445184.1 or WP_038445431.1

9. (R)-Lactaldehyde:NAD+ oxidoreductase, EC 1.1.1.21
   NAD + D-Lactaldehyde ⇌ H+ + NADH + 2-Oxopropanal  (cytosol)
   Genes: WP_034984259.1 or WP_038445184.1 or WP_038445431.1

10. aldose reductase (methylglyoxal), EC 1.1.1.21
   H+ + NADPH + 2-Oxopropanal ⇌ NADP + Acetol  (cytosol)
   Genes: WP_034984259.1 or WP_038445184.1 or WP_038445431.1

11. Lactaldehyde:NAD+ 1-oxidoreductase, EC 1.1.1.21
   NAD + L-Lactaldehyde ⇌ H+ + NADH + 2-Oxopropanal  (cytosol)
   Genes: WP_034984259.1 or WP_038445184.1 or WP_038445431.1

12. Alditol:NAD+ 1-oxidoreductase, EC 1.1.1.21
   NAD + Alditol ⇌ H+ + NADH + Aldose  (cytosol)
   Genes: WP_034984259.1 or WP_038445184.1 or WP_038445431.1

13. Alditol:NADP+ 1-oxidoreductase, EC 1.1.1.21
   NADP + Alditol ⇌ H+ + NADPH + Aldose  (cytosol)
   Genes: WP_034984259.1 or WP_038445184.1 or WP_038445431.1

14. galactitol:NAD+ 1-oxidoreductase, EC 1.1.1.21
   H+ + NADH + Galactose ⇌ NAD + Dulcose  (cytosol)
   Genes: WP_034984259.1 or WP_038445184.1 or WP_038445431.1

15. galactitol:NADP+ 1-oxidoreductase, EC 1.1.1.21
   H+ + NADPH + Galactose ⇌ NADP + Dulcose  (cytosol)
   Genes: WP_034984259.1 or WP_038445184.1 or WP_038445431.1

16. galactitol:NAD+ 1-oxidoreductase, EC 1.1.1.21
   H+ + NADH + beta D-Galactose ⇌ NAD + Dulcose  (cytosol)
   Genes: WP_034984259.1 or WP_038445184.1 or WP_038445431.1

17. galactitol:NAD+ 1-oxidoreductase, EC 1.1.1.21
   H+ + NADH + alpha-D-Galactose ⇌ NAD + Dulcose  (cytosol)
   Genes: WP_034984259.1 or WP_038445184.1 or WP_038445431.1

18. galactitol:NADP+ 1-oxidoreductase, EC 1.1.1.21
   H+ + NADPH + beta D-Galactose ⇌ NADP + Dulcose  (cytosol)
   Genes: WP_034984259.1 or WP_038445184.1 or WP_038445431.1

19. galactitol:NADP+ 1-oxidoreductase, EC 1.1.1.21
   H+ + NADPH + alpha-D-Galactose ⇌ NADP + Dulcose  (cytosol)
   Genes: WP_034984259.1 or WP_038445184.1 or WP_038445431.1

20. xylitol:NADP+ oxidoreductase, EC 1.1.1.21
   NADP + Xylitol ⇌ H+ + NADPH + alpha-D-Xylose  (cytosol)
   Genes: WP_034984259.1 or WP_038445184.1 or WP_038445431.1

21. xylitol:NADP+ oxidoreductase, EC 1.1.1.21
   NADP + Xylitol ⇌ H+ + NADPH + beta-D-Xylose  (cytosol)
   Genes: WP_034984259.1 or WP_038445184.1 or WP_038445431.1

22. L-Arabitol:NAD+ 1-oxidoreductase, EC 1.1.1.21
   NAD + L-Lyxitol ⇌ H+ + NADH + beta-L-Arabinose  (cytosol)
   Genes: WP_034984259.1 or WP_038445184.1 or WP_038445431.1

23. L-Arabitol:NADP+ 1-oxidoreductase, EC 1.1.1.21
   NADP + L-Lyxitol ⇌ H+ + NADPH + beta-L-Arabinose  (cytosol)
   Genes: WP_034984259.1 or WP_038445184.1 or WP_038445431.1

24. L-Arabitol:NAD+ 1-oxidoreductase, EC 1.1.1.21
   NAD + L-Lyxitol ⇌ H+ + NADH + alpha-L-Arabinose  (cytosol)
   Genes: WP_034984259.1 or WP_038445184.1 or WP_038445431.1

25. L-Arabitol:NADP+ 1-oxidoreductase, EC 1.1.1.21
   NADP + L-Lyxitol ⇌ H+ + NADPH + alpha-L-Arabinose  (cytosol)
   Genes: WP_034984259.1 or WP_038445184.1 or WP_038445431.1

26. Propane-1,2-diol:NAD+ 1-oxidoreductase, EC 1.1.1.21
   NADP + (2S)-propane-1,2-diol ⇌ H+ + NADPH + L-Lactaldehyde  (cytosol)
   Genes: WP_034984259.1 or WP_038445184.1 or WP_038445431.1

27. Propane-1,2-diol:NAD+ 1-oxidoreductase, EC 1.1.1.21
   NADP + (R)-1,2-Propanediol ⇌ H+ + NADPH + D-Lactaldehyde  (cytosol)
   Genes: WP_034984259.1 or WP_038445184.1 or WP_038445431.1

Genes: WP_003808254.1, WP_034984259.1, WP_038444075.1, WP_038445184.1, WP_038445431.1